1261636.0 (lanl/friendlyNets): Glyoxylate and dicarboxylate metabolism
Organism: Anaerostipes sp. 494a
6 reactions and 5 genes.
The model file names no subsystems; reactions are grouped by the subsystem or pathway that their identifiers have in BiGG, VMH, KEGG or MetaCyc, so a group may be only a fragment of its pathway.

- (R)-3-Hydroxybutanoyl-CoA ⇌ Crotonyl-CoA + H2O in the cytosol. (3R)-3-Hydroxybutanoyl-CoA hydro-lyase (EC 4.2.1.55), encoded by WP_075758929.1.
- Tartrate → H2O + Oxaloacetate in the cytosol. (R,R)-tartrate hydro-lyase (oxaloacetate-forming) (EC 4.2.1.32), encoded by WP_075759711.1 or WP_075759712.1.
- 2-Phosphoglycolate + H2O → Phosphate + Glycolate in the cytosol. 2-Phosphoglycolate phosphohydrolase (EC 3.1.3.18), encoded by WP_143249373.1.
- Glycolate + O2 → H2O2 + Glyoxalate in the cytosol. Glycolate:oxygen 2-oxidoreductase (EC 1.1.3.15), encoded by WP_075760609.1.
- 2 Glyoxalate + H+ → CO2 + Tartronate semialdehyde in the cytosol. glyoxylate carboxy-lyase (dimerizing; tartronate-semialdehyde-forming) (EC 4.1.1.47), no gene assigned.
- Tartronate semialdehyde → Hydroxypyruvate in the cytosol. hydroxypyruvate aldose-ketose-isomerase (EC 5.3.1.22), no gene assigned.